Pantothenate and CoA biosynthesis in Gardnerella vaginalis
Subsystem of 2702.332 (emmamglass/bacterialvaginosis_interactions), a genome-scale metabolic model of Gardnerella vaginalis. It holds 9 reactions and 6 genes.
The model file names no subsystems; reactions are grouped by the subsystem or pathway that their identifiers have in BiGG, VMH, KEGG or MetaCyc, so a group may be only a fragment of its pathway.
Identifiers like gva:HMPREF0424_1043 are KEGG genes, often of other species, which seem to stand in for this genome's matching genes.

- 2 Pyruvate + H+ → CO2 + ALCTT in the cytosol. Acetolactate Synthase (EC 2.2.1.6), encoded by gva:HMPREF0424_1043.
- apo-ACP + CoA ⇌ ACP + Adenosine 3-5-bisphosphate in the cytosol. CoA:apo-[acyl-carrier-protein] pantetheinephosphotransferase (EC 2.7.8.-, 2.7.8.7), encoded by gva:HMPREF0424_1194.
- Pantetheine + ATP ⇌ Phosphopantetheine + ADP + H+ in the cytosol. ATP:pantothenate 4'-phosphotransferase (EC 2.7.1.33, 2.7.1.34), encoded by gva:HMPREF0424_1063.
- Phosphopantetheine + ATP → Dephospho-CoA + PPi in the cytosol. Pantetheine-Phosphate Adenylyltransferase (EC 2.7.7.3), encoded by gva:HMPREF0424_0332.
- ATP + Dephospho-CoA → ADP + CoA + H+ in the cytosol. Dephospho-Coa Kinase (EC 2.7.1.24), encoded by gva:HMPREF0424_0605.
- N-Pantothenoylcysteine + ATP ⇌ (R)-4'-Phosphopantothenoyl-L-cysteine + ADP + H+ in the cytosol. ATP:pantothenate 4'-phosphotransferase (EC 2.7.1.33), encoded by gva:HMPREF0424_1063.
- Pantoate + NADP ⇌ 2-Dehydropantoate + NADPH + H+ in the cytosol. (R)-Pantoate:NADP+ 2-oxidoreductase (EC 1.1.1.169), encoded by gva:HMPREF0424_1333.
- H2O + Pantetheine ⇌ PAN + Cysteamine in the cytosol. (R)-pantetheine amidohydrolase (EC 3.5.1.92), no gene assigned.
- PAN + ATP ⇌ 4-phosphopantothenate + ADP + H+ in the cytosol. ATP:pantothenate 4'-phosphotransferase (EC 2.7.1.33), encoded by gva:HMPREF0424_1063.